# D-Amino acid metabolism - Legionella pneumophila subsp. pneumophila Thunder Bay
KEGG pathway lpm00470
Organism: Legionella pneumophila subsp. pneumophila Thunder Bay (Prokaryotes > Bacteria > other Gammaproteobacteria > Legionella)
Derived from the reference map by orthology, which does not show that the pathway is active here.
Class: Metabolism > Metabolism of other amino acids

[Reactions]
* D-Ornithine <=> 5-Amino-2-oxopentanoic acid. D-Ornithine + 2-Oxo acid <=> 5-Amino-2-oxopentanoic acid + D-Amino acid (R02459, EC 2.6.1.21). Catalysed by D-alanine transaminase: ala (LP6_1488).
* D-Arginine <=> 5-Guanidino-2-oxopentanoate. D-Arginine + 2-Oxo acid <=> 5-Guanidino-2-oxopentanoate + D-Amino acid (R02924, EC 2.6.1.21). Catalysed by D-alanine transaminase: ala.
* L-Alanine <=> D-Alanine (R00401, EC 5.1.1.1). Catalysed by alanine racemase: alr (LP6_0720).
* D-Alanine <=> Pyruvate. D-Alanine + 2-Oxoglutarate <=> Pyruvate + D-Glutamate (R01148, EC 2.6.1.21). Catalysed by D-alanine transaminase: ala.
* D-Alanine => D-Alanyl-D-alanine. ATP + 2 D-Alanine <=> ADP + Orthophosphate + D-Alanyl-D-alanine (R01150, EC 6.3.2.4). Catalysed by D-alanine-D-alanine ligase: ddl (LP6_2643).
* D-Alanine <=> Pyruvate. D-Amino acid + Pyruvate <=> 2-Oxo acid + D-Alanine (R01344, EC 2.6.1.21). Catalysed by D-alanine transaminase: ala.
* D-Glutamine => D-Glutamate. D-Glutamine + H2O <=> D-Glutamate + Ammonia (R01579, EC 3.5.1.2). Catalysed by glutaminase: ylaM (LP6_0242); phosphoribosylformylglycinamidine synthase subunit PurQ / glutaminase: purQ (LP6_1655).
* D-Glutamate => UDP-N-acetylmuramoyl-L-alanyl-D-glutamate. ATP + UDP-N-acetylmuramoyl-L-alanine + D-Glutamate <=> ADP + Orthophosphate + UDP-N-acetylmuramoyl-L-alanyl-D-glutamate (R02783, EC 6.3.2.9). Catalysed by UDP-N-acetylmuramoylalanine--D-glutamate ligase: murD (LP6_2647).
* N-Acetyl-D-glutamate <=> N-Acetyl-L-glutamate (R13097, EC 5.1.1.25). Catalysed by L-Ala-D/L-Glu epimerase / N-acetyl-D-glutamate racemase: LP6_1937.
* L-Glutamate <=> D-Glutamate (R00260, EC 5.1.1.3). Catalysed by glutamate racemase: murI (LP6_2336).
* D-Phenylalanine <=> Phenylpyruvate. D-Phenylalanine + 2-Oxoglutarate <=> Phenylpyruvate + D-Glutamate (R01582, EC 2.6.1.21). Catalysed by D-alanine transaminase: ala.
* LL-2,6-Diaminoheptanedioate <=> meso-2,6-Diaminoheptanedioate (R02735, EC 5.1.1.7). Catalysed by diaminopimelate epimerase: dapF (LP6_0358).
* meso-2,6-Diaminoheptanedioate => L-Lysine. meso-2,6-Diaminoheptanedioate <=> L-Lysine + CO2 (R00451, EC 4.1.1.20). Catalysed by bifunctional diaminopimelate decarboxylase / aspartate kinase: lysC (LP6_1789).
* D-Lysine => 6-Amino-2-oxohexanoate. D-Lysine + 2-Oxo acid <=> 6-Amino-2-oxohexanoate + D-Amino acid (R02851, EC 2.6.1.21). Catalysed by D-alanine transaminase: ala.
